De Novo Triacylglycerol Biosynthesis TG(18:0/22:5(4Z,7Z,10Z,13Z,16Z)/22:2(13Z,16Z)) (SMP0018710, PW019585)

Organism: Homo sapiens
Category: Metabolite Pathway / Metabolic

Reactions and transport
1. NADH + Dihydroxyacetone phosphate + Hydrogen Ion => NAD + Glycerol 3-phosphate; catalyst: Glycerol-3-phosphate dehydrogenase [NAD(+)], cytoplasmic (GPD1)
2. Stearoyl-CoA + Glycerol 3-phosphate => Coenzyme A + LPA(18:0/0:0); catalyst: Glycerol-3-phosphate acyltransferase 1, mitochondrial (GPAM)
3. Osbondoyl-CoA + LPA(18:0/0:0) => Coenzyme A + PA(18:0/22:5(4Z,7Z,10Z,13Z,16Z)); catalyst: 1-acyl-sn-glycerol-3-phosphate acyltransferase alpha (AGPAT1)
4. Water + PA(18:0/22:5(4Z,7Z,10Z,13Z,16Z)) => Phosphate + DG(18:0/22:5(4Z,7Z,10Z,13Z,16Z)/0:0); catalyst: Phosphatidate phosphatase LPIN1 (LPIN1)
5. Docosadienoyl-CoA + DG(18:0/22:5(4Z,7Z,10Z,13Z,16Z)/0:0) => Coenzyme A + TG(18:0/22:5(4Z,7Z,10Z,13Z,16Z)/22:2(13Z,16Z)); catalyst: Diacylglycerol O-acyltransferase 1 (DGAT1)

Linked pathways
Glycolysis via Dihydroxyacetone phosphate

Proteins
Glycerol-3-phosphate acyltransferase 1, mitochondrial (GPAM, Q9HCL2); Glycerol-3-phosphate dehydrogenase [NAD(+)], cytoplasmic (GPD1, P21695); 1-acyl-sn-glycerol-3-phosphate acyltransferase alpha (AGPAT1, Q99943); Diacylglycerol O-acyltransferase 1 (DGAT1, O75907); Phosphatidate phosphatase LPIN1 (LPIN1, Q14693)

Metabolites
Coenzyme A; DG(18:0/22:5(4Z,7Z,10Z,13Z,16Z)/0:0); Dihydroxyacetone phosphate; Docosadienoyl-CoA; Glycerol 3-phosphate; Hydrogen Ion; LPA(18:0/0:0); NAD; NADH; Osbondoyl-CoA; PA(18:0/22:5(4Z,7Z,10Z,13Z,16Z)); Phosphate; Stearoyl-CoA; TG(18:0/22:5(4Z,7Z,10Z,13Z,16Z)/22:2(13Z,16Z)); Water

Summary
A triglyceride (TG, triacylglycerol, TAG, or triacylglyceride) is an ester derived from glycerol and three fatty acids. Triglycerides are the main constituents of body fat in humans and other animals, as well as vegetable fat. They are also present in the blood to enable the bidirectional transference of adipose fat and blood glucose from the liver, and are a major component of human skin oils. (Wikipedia) De novo biosynthesis of triglycerides is also known as the phosphatidic acid pathway, and it is mainly associated with the liver and adipose tissue. All membrane-localized enzymes are coloured dark green in the image. First, dihydroxyacetone phosphate (or glycerone phosphate) from glycolysis is used by the cytosolic enzyme glycerol-3-phosphate dehydrogenase [NAD(+)] to synthesize sn-glycerol 3-phosphate. Second, the mitochondrial outer membrane enzyme glycerol-3-phosphate acyltransferase esterifies an acyl-group to the sn-1 position of sn-glycerol 3-phosphate to form 1-acyl-sn-glycerol 3-phosphate (lysophosphatidic acid or LPA). The next three steps are localized to the endoplasmic reticulum membrane. The enzyme 1-acyl-sn-glycerol-3-phosphate acyltransferase converts LPA into phosphatidic acid (1,2-diacyl-sn-glycerol 3-phosphate) by esterifying an acyl-group to the sn-2 position of the glycerol backbone. Next, magnesium-dependent phosphatidate phosphatase catalyzes the conversion of phosphatidic acid into diacylglycerol. Last, the enzyme diacylglycerol O-acyltransferase synthesizes triacylglycerol from diacylglycerol and a fatty acyl-CoA.

References
PMID 18238778, PMID 21873652, PMID 16214399, PMID 8944226, PMID 24549054, PMID 7772607, PMID 14702039, PMID 17974005